A KEGG organism pathway
Organism: Exiguobacterium sp. N4-1P (Prokaryotes > Bacteria > Bacilli > Exiguobacterium)
Genes are placed on KEGG's reference pathway by orthology. The organism may not use every step.
Only part of this genome's gene assignments is listed here.

## Reaction sequence 1 (genes listed for only part of it)
Step 1: D-Fructose 6-phosphate => D-Glucosamine 6-phosphate. L-Glutamine + D-Fructose 6-phosphate <=> L-Glutamate + D-Glucosamine 6-phosphate (R00768, EC 2.6.1.16). Catalysed by glutamine---fructose-6-phosphate transaminase (isomerizing): glmS (A0126_00790).
Step 2: D-Glucosamine 6-phosphate => alpha-D-Glucosamine 1-phosphate. Reaction R02060.
Step 3: alpha-D-Glucosamine 1-phosphate => N-Acetyl-alpha-D-glucosamine 1-phosphate. Acetyl-CoA + alpha-D-Glucosamine 1-phosphate <=> CoA + N-Acetyl-alpha-D-glucosamine 1-phosphate (R05332, EC 2.3.1.157). Catalysed by bifunctional UDP-N-acetylglucosamine pyrophosphorylase / glucosamine-1-phosphate N-acetyltransferase: glmU (A0126_00235), glmU (A0126_15795).
Step 4: N-Acetyl-alpha-D-glucosamine 1-phosphate => UDP-N-acetyl-alpha-D-glucosamine. UTP + N-Acetyl-alpha-D-glucosamine 1-phosphate <=> Diphosphate + UDP-N-acetyl-alpha-D-glucosamine (R00416, EC 2.7.7.23). Catalysed by bifunctional UDP-N-acetylglucosamine pyrophosphorylase / glucosamine-1-phosphate N-acetyltransferase: glmU.
Step 5: UDP-N-acetyl-alpha-D-glucosamine => UDP-N-acetyl-3-(1-carboxyvinyl)-D-glucosamine. Phosphoenolpyruvate + UDP-N-acetyl-alpha-D-glucosamine <=> UDP-N-acetyl-3-(1-carboxyvinyl)-D-glucosamine + Orthophosphate (R00660, EC 2.5.1.7). Catalysed by UDP-N-acetylglucosamine 1-carboxyvinyltransferase: murA (A0126_13060), murA (A0126_13295).
Step 6: UDP-N-acetyl-3-(1-carboxyvinyl)-D-glucosamine => UDP-N-acetylmuramate. Reaction R03191 or R03192.

## Reaction sequence 2 (genes listed for only part of it)
Step 1: UDP-N-acetyl-alpha-D-glucosamine => UDP-N-acetyl-2-amino-2-deoxy-D-glucuronate. UDP-N-acetyl-alpha-D-glucosamine + 2 NAD+ + H2O <=> UDP-N-acetyl-2-amino-2-deoxy-D-glucuronate + 2 NADH + 2 H+ (R00421, EC 1.1.1.136). Catalysed by UDP-N-acetyl-D-glucosamine/UDP-N-acetyl-D-galactosamine dehydrogenase: A0126_12605.
Step 2: UDP-N-acetyl-2-amino-2-deoxy-D-glucuronate <=> UDP-N-acetyl-D-galactosaminuronic acid. Reaction R08706.
Step 3: From the substrate of step 1: UDP-N-acetyl-alpha-D-glucosamine <=> UDP-N-acetyl-D-galactosamine. Reaction R00418.
Step 4: UDP-N-acetyl-D-galactosamine => UDP-N-acetyl-D-galactosaminuronic acid. UDP-N-acetyl-D-galactosamine + 2 NAD+ + H2O <=> UDP-N-acetyl-D-galactosaminuronic acid + 2 NADH + 2 H+ (R06894, EC 1.1.1.-). Catalysed by UDP-N-acetyl-D-glucosamine/UDP-N-acetyl-D-galactosamine dehydrogenase: A0126_12605.

## Further reactions
  D-Fructose 6-phosphate <=> D-Mannose 6-phosphate. D-Mannose 6-phosphate <=> D-Fructose 6-phosphate (R00772, EC 5.3.1.8). Catalysed by mannose-6-phosphate isomerase: manA (A0126_07390), manA (A0126_14595), manA (A0126_17670).
  D-Glucose 1-phosphate => UDP-glucose. UTP + D-Glucose 1-phosphate <=> Diphosphate + UDP-glucose (R00289, EC 2.7.7.9). Catalysed by UTP--glucose-1-phosphate uridylyltransferase: galU (A0126_12695), galU (A0126_12865).
  UDP-glucuronate <=> UDP-D-galacturonate (R01385, EC 5.1.3.6). Catalysed by UDP-glucuronate 4-epimerase: A0126_13835.
  UDP-glucose <=> UDP-alpha-D-galactose (R00291, EC 5.1.3.2). Catalysed by UDP-glucose 4-epimerase: galE (A0126_01870), galE (A0126_12775).

The pathway described above: Biosynthesis of nucleotide sugars - Exiguobacterium sp. N4-1P
KEGG pathway exi01250
Class: Pathway map

## Modules complete in this genome
  UDP-Glc biosynthesis, Glc => UDP-Glc (M00549)
  UDP-GlcNAc biosynthesis, prokaryotes, Fru-6P => UDP-GlcNAc (M00909)
  UDP-MurNAc biosynthesis, Fru-6P => UDP-MurNAc (M00995)
  UDP-GlcA/GalA biosynthesis, UDP-Glc => UDP-GlcA => UDP-GalA (M00999)
